One subsystem of Burkholderia pseudomallei K96243 (ModelSEED/ProjectNotebooks), a genome-scale metabolic model of Burkholderia pseudomallei K96243: 4 reactions and 4 genes.
The model file names no subsystems; reactions are grouped by the subsystem or pathway that their identifiers have in BiGG, VMH, KEGG or MetaCyc, so a group may be only a fragment of its pathway.

1. 3-Hydroxy-L-kynurenine hydrolase, EC 3.7.1.3
   3-Hydroxy-L-kynurenine + H2O → H+ + L-Alanine + 3-Hydroxyanthranilate  (cytosol)
   Genes: peg_3113

2. Indole-3-acetamide amidohydrolase, EC 3.5.1.4
   Indole-3-acetamide + H2O → NH3 + Indoleacetate  (cytosol)
   Genes: peg_2128

3. L-tryptophan:oxygen 2,3-oxidoreductase (decyclizing), EC 1.13.11.11, 1.13.11.52
   L-Tryptophan + O2 → N-Formylkynurenine  (cytosol)
   Genes: peg_3112

4. N-Formyl-L-kynurenine amidohydrolase, EC 3.5.1.9
   N-Formylkynurenine + H2O ⇌ H+ + L-Kynurenine + Formate  (cytosol)
   Genes: peg_3130

Subsystem: Tryptophan metabolism